Pathway: Protein export - Halomonas sp. H10-59
KEGG pathway hahq03060
Organism: Halomonas sp. H10-59 (Prokaryotes > Bacteria > other Gammaproteobacteria > Oceanospirillales)
Genes are placed on KEGG's reference pathway by orthology. The organism may not use every step.
Only part of this genome's gene assignments is listed here.
Class: Genetic Information Processing > Folding, sorting and degradation

The protein export is the active transport of proteins from the cytoplasm to the exterior of the cell, or to the periplasmic compartment in Gram-negative bacteria. The sec dependent pathway is the general protein export system that transports newly synthesized proteins into or across the cell membrane. The translocation channel is formed from a conserved trimeric membrane protein complex, called the Sec61/SecY complex. The twin-arginine translocation (Tat) pathway is another protein transport system that transports folded proteins in bacteria, archaea, and chloroplasts. Many Tat systems comprise three functionally different membrane proteins, TatA, TatB, and TatC, but TatA and TatE seem to have overlapping functions, with TatA having by far the more important role.

## Genes
  ffs (NFG57_07000): signal recognition particle 4.5S RNA [K01983]
  secE (NFG57_18905): preprotein translocase subunit SecE [K03073]
  secG (NFG57_01170): preprotein translocase subunit SecG [K03075]
